Pathway: Flagellar assembly - Streptococcus agalactiae A909 (serotype Ia)
KEGG pathway sak02040
Organism: Streptococcus agalactiae A909 (serotype Ia) (Prokaryotes > Bacteria > Bacilli > Streptococcus)
Derived from the reference map by orthology, which does not show that the pathway is active here.
Class: Cellular Processes > Cell motility

[Genes]
- SAK_0362: polar amino acid uptake (PAAT) family ABC transporter, amino acid-binding protein [K02424]
- SAK_1625: polar amino acid uptake (PAAT) family ABC transporter, polar amino acid-binding protein [K02424]
- SAK_1656: amino acid ABC transporter, amino acid-binding protein, putative [K02424]
- rpoD (SAK_1461): RNA polymerase sigma factor RpoD [K03086]
